Biosynthesis of secondary metabolites - Shewanella sp. MR-7 (part 1 of 3)
KEGG pathway shm01110
Organism: Shewanella sp. MR-7 (Prokaryotes > Bacteria > other Gammaproteobacteria > Shewanella)
Derived from the reference map by orthology, which does not show that the pathway is active here.
Only part of this genome's gene assignments is listed here.
Class: Pathway map

## Heme biosynthesis, plants and bacteria, glutamate => heme (module M00121, complete in this genome)
1) L-Glutamate <=> L-Glutamyl-tRNA(Glu). tRNA(Glu) + L-Glutamate + ATP <=> L-Glutamyl-tRNA(Glu) + Diphosphate + AMP (R05578, EC 6.1.1.17). Catalysed by glutamyl-tRNA synthetase: Shewmr7_1430.
2) L-Glutamyl-tRNA(Glu) <=> (S)-4-Amino-5-oxopentanoate. L-Glutamyl-tRNA(Glu) + NADPH + H+ <=> (S)-4-Amino-5-oxopentanoate + tRNA(Glu) + NADP+ (R04109, EC 1.2.1.70). Catalysed by glutamyl-tRNA reductase: Shewmr7_0796.
3) (S)-4-Amino-5-oxopentanoate <=> 5-Aminolevulinate. 5-Aminolevulinate <=> (S)-4-Amino-5-oxopentanoate (R02272, EC 5.4.3.8). Catalysed by glutamate-1-semialdehyde 2,1-aminomutase: Shewmr7_2975.
4) 5-Aminolevulinate <=> Porphobilinogen. 2 5-Aminolevulinate <=> Porphobilinogen + 2 H2O (R00036, EC 4.2.1.24). Catalysed by porphobilinogen synthase: Shewmr7_0396, Shewmr7_2260.
5) Porphobilinogen <=> Hydroxymethylbilane. 4 Porphobilinogen + H2O <=> Hydroxymethylbilane + 4 Ammonia (R00084, EC 2.5.1.61). Catalysed by hydroxymethylbilane synthase: Shewmr7_3638.
6) Hydroxymethylbilane <=> Uroporphyrinogen III. Hydroxymethylbilane <=> Uroporphyrinogen III + H2O (R03165, EC 4.2.1.75). Catalysed by uroporphyrinogen-III synthase: Shewmr7_3639.
7) Uroporphyrinogen III <=> Coproporphyrinogen III. Uroporphyrinogen III <=> Coproporphyrinogen III + 4 CO2 (R03197, EC 4.1.1.37). Catalysed by uroporphyrinogen decarboxylase: Shewmr7_3590.
8) Coproporphyrinogen III <=> Protoporphyrinogen IX. Coproporphyrinogen III + Oxygen <=> Protoporphyrinogen IX + 2 CO2 + 2 H2O (R03220, EC 1.3.3.3). Catalysed by coproporphyrinogen III oxidase: Shewmr7_0033. Alternatively: Coproporphyrinogen III + 2 S-Adenosyl-L-methionine <=> Protoporphyrinogen IX + 2 CO2 + 2 L-Methionine + 2 5'-Deoxyadenosine (R06895, EC 1.3.98.3). Catalysed by oxygen-independent coproporphyrinogen III oxidase: Shewmr7_4003.
9) Protoporphyrinogen IX <=> Protoporphyrin. Protoporphyrinogen IX + 3 Quinone <=> Protoporphyrin + 3 Hydroquinone (R09489, EC 1.3.5.3). Catalysed by menaquinone-dependent protoporphyrinogen oxidase: Shewmr7_0020, Shewmr7_0022, Shewmr7_0906.
10) Protoporphyrin <=> Heme. Protoporphyrin + Fe2+ <=> Heme + 2 H+ (R00310, EC 4.98.1.1). Catalysed by protoporphyrin/coproporphyrin ferrochelatase: Shewmr7_1268, Shewmr7_2320.

## Valine/isoleucine biosynthesis, pyruvate => valine / 2-oxobutanoate => isoleucine (module M00019, complete in this genome)
1) Pyruvate <=> (S)-2-Acetolactate. (S)-2-Acetolactate + CO2 <=> 2 Pyruvate (R00226, EC 2.2.1.6). Catalysed by acetolactate synthase I/II/III large subunit: Shewmr7_1830, Shewmr7_3664; acetolactate synthase I/III small subunit: Shewmr7_1829; acetolactate synthase II small subunit: Shewmr7_3663.
2) (S)-2-Acetolactate <=> 3-Hydroxy-3-methyl-2-oxobutanoic acid (R05071, EC 1.1.1.86). Catalysed by ketol-acid reductoisomerase: Shewmr7_3665.
3) 3-Hydroxy-3-methyl-2-oxobutanoic acid <=> (R)-2,3-Dihydroxy-3-methylbutanoate. (R)-2,3-Dihydroxy-3-methylbutanoate + NADP+ <=> 3-Hydroxy-3-methyl-2-oxobutanoic acid + NADPH + H+ (R04440, EC 1.1.1.86). Catalysed by ketol-acid reductoisomerase: Shewmr7_3665.
- Alternative to steps 2-3: (S)-2-Acetolactate => (R)-2,3-Dihydroxy-3-methylbutanoate. (R)-2,3-Dihydroxy-3-methylbutanoate + NADP+ <=> (S)-2-Acetolactate + NADPH + H+ (R04439, EC 1.1.1.86). Catalysed by ketol-acid reductoisomerase: Shewmr7_3665.
4) (R)-2,3-Dihydroxy-3-methylbutanoate <=> 3-Methyl-2-oxobutanoic acid. (R)-2,3-Dihydroxy-3-methylbutanoate <=> 3-Methyl-2-oxobutanoic acid + H2O (R04441, EC 4.2.1.9). Catalysed by dihydroxy-acid dehydratase: Shewmr7_3662.
5) 3-Methyl-2-oxobutanoic acid <=> L-Valine. L-Valine + 2-Oxoglutarate <=> 3-Methyl-2-oxobutanoic acid + L-Glutamate (R01214, EC 2.6.1.42). Catalysed by branched-chain amino acid aminotransferase: Shewmr7_0310.
6) New starting compound: 2-Oxobutanoate <=> (S)-2-Aceto-2-hydroxybutanoate. Pyruvate + 2-Oxobutanoate <=> (S)-2-Aceto-2-hydroxybutanoate + CO2 (R08648, EC 2.2.1.6). Catalysed by acetolactate synthase I/II/III large subunit: Shewmr7_1830, Shewmr7_3664; acetolactate synthase I/III small subunit: Shewmr7_1829; acetolactate synthase II small subunit: Shewmr7_3663.
7) (S)-2-Aceto-2-hydroxybutanoate <=> (R)-3-Hydroxy-3-methyl-2-oxopentanoate (R05069, EC 1.1.1.86). Catalysed by ketol-acid reductoisomerase: Shewmr7_3665.
8) (R)-3-Hydroxy-3-methyl-2-oxopentanoate <=> (R)-2,3-Dihydroxy-3-methylpentanoate. (R)-2,3-Dihydroxy-3-methylpentanoate + NADP+ <=> (R)-3-Hydroxy-3-methyl-2-oxopentanoate + NADPH + H+ (R05068, EC 1.1.1.86). Catalysed by ketol-acid reductoisomerase: Shewmr7_3665.
9) (R)-2,3-Dihydroxy-3-methylpentanoate <=> (S)-3-Methyl-2-oxopentanoic acid. (R)-2,3-Dihydroxy-3-methylpentanoate <=> (S)-3-Methyl-2-oxopentanoic acid + H2O (R05070, EC 4.2.1.9). Catalysed by dihydroxy-acid dehydratase: Shewmr7_3662.
10) (S)-3-Methyl-2-oxopentanoic acid <=> L-Isoleucine. L-Isoleucine + 2-Oxoglutarate <=> (S)-3-Methyl-2-oxopentanoic acid + L-Glutamate (R02199, EC 2.6.1.42). Catalysed by branched-chain amino acid aminotransferase: Shewmr7_0310.

## Histidine biosynthesis, PRPP => histidine (module M00026, complete in this genome)
1) 5-Phospho-alpha-D-ribose 1-diphosphate <=> 1-(5-Phospho-D-ribosyl)-ATP. 1-(5-Phospho-D-ribosyl)-ATP + Diphosphate <=> ATP + 5-Phospho-alpha-D-ribose 1-diphosphate (R01071, EC 2.4.2.17). Catalysed by ATP phosphoribosyltransferase: Shewmr7_2177.
2) 1-(5-Phospho-D-ribosyl)-ATP <=> Phosphoribosyl-AMP. 1-(5-Phospho-D-ribosyl)-ATP + H2O <=> Phosphoribosyl-AMP + Diphosphate (R04035, EC 3.6.1.31). Catalysed by phosphoribosyl-AMP cyclohydrolase / phosphoribosyl-ATP pyrophosphohydrolase: Shewmr7_2184.
3) Phosphoribosyl-AMP <=> 5-(5-Phospho-D-ribosylaminoformimino)-1-(5-phosphoribosyl)-imidazole-4-carboxamide. Phosphoribosyl-AMP + H2O <=> 5-(5-Phospho-D-ribosylaminoformimino)-1-(5-phosphoribosyl)-imidazole-4-carboxamide (R04037, EC 3.5.4.19). Catalysed by phosphoribosyl-AMP cyclohydrolase / phosphoribosyl-ATP pyrophosphohydrolase: Shewmr7_2184.
4) 5-(5-Phospho-D-ribosylaminoformimino)-1-(5-phosphoribosyl)-imidazole-4-carboxamide <=> N-(5'-Phospho-D-1'-ribulosylformimino)-5-amino-1-(5''-phospho-D-ribosyl)-4-imidazolecarboxamide (R04640, EC 5.3.1.16). Catalysed by phosphoribosylformimino-5-aminoimidazole carboxamide ribotide isomerase: Shewmr7_2182.
5) N-(5'-Phospho-D-1'-ribulosylformimino)-5-amino-1-(5''-phospho-D-ribosyl)-4-imidazolecarboxamide <=> D-erythro-1-(Imidazol-4-yl)glycerol 3-phosphate. N-(5'-Phospho-D-1'-ribulosylformimino)-5-amino-1-(5''-phospho-D-ribosyl)-4-imidazolecarboxamide + L-Glutamine <=> D-erythro-1-(Imidazol-4-yl)glycerol 3-phosphate + 1-(5'-Phosphoribosyl)-5-amino-4-imidazolecarboxamide + L-Glutamate (R04558, EC 4.3.2.10). Catalysed by imidazole glycerol-phosphate synthase subunit HisF: Shewmr7_2183; imidazole glycerol-phosphate synthase subunit HisH: Shewmr7_2181.
6) D-erythro-1-(Imidazol-4-yl)glycerol 3-phosphate <=> 3-(Imidazol-4-yl)-2-oxopropyl phosphate. D-erythro-1-(Imidazol-4-yl)glycerol 3-phosphate <=> 3-(Imidazol-4-yl)-2-oxopropyl phosphate + H2O (R03457, EC 4.2.1.19). Catalysed by imidazoleglycerol-phosphate dehydratase / histidinol-phosphatase: Shewmr7_2180.
7) 3-(Imidazol-4-yl)-2-oxopropyl phosphate <=> L-Histidinol phosphate. L-Histidinol phosphate + 2-Oxoglutarate <=> 3-(Imidazol-4-yl)-2-oxopropyl phosphate + L-Glutamate (R03243, EC 2.6.1.9). Catalysed by histidinol-phosphate aminotransferase: Shewmr7_2179.
8) L-Histidinol phosphate <=> L-Histidinol. L-Histidinol phosphate + H2O <=> L-Histidinol + Orthophosphate (R03013, EC 3.1.3.15). Catalysed by imidazoleglycerol-phosphate dehydratase / histidinol-phosphatase: Shewmr7_2180.
9) L-Histidinol <=> L-Histidinal. L-Histidinol + NAD+ <=> L-Histidinal + NADH + H+ (R03012, EC 1.1.1.23). Catalysed by histidinol dehydrogenase: Shewmr7_2178.
10) L-Histidinal <=> L-Histidine. L-Histidinal + H2O + NAD+ <=> L-Histidine + NADH + H+ (R01163, EC 1.1.1.23). Catalysed by histidinol dehydrogenase: Shewmr7_2178.

## Riboflavin biosynthesis, plants and bacteria, GTP => riboflavin/FMN/FAD (module M00125, complete in this genome)
1) GTP <=> 2,5-Diamino-6-(5-phospho-D-ribosylamino)pyrimidin-4(3H)-one. GTP + 4 H2O <=> Formate + 2,5-Diamino-6-(5-phospho-D-ribosylamino)pyrimidin-4(3H)-one + 2 Orthophosphate (R00425, EC 3.5.4.25). Catalysed by GTP cyclohydrolase II: Shewmr7_2508; 3,4-dihydroxy 2-butanone 4-phosphate synthase / GTP cyclohydrolase II: Shewmr7_1164.
2) 2,5-Diamino-6-(5-phospho-D-ribosylamino)pyrimidin-4(3H)-one <=> 5-Amino-6-(5'-phosphoribosylamino)uracil. 2,5-Diamino-6-(5-phospho-D-ribosylamino)pyrimidin-4(3H)-one + H2O <=> 5-Amino-6-(5'-phosphoribosylamino)uracil + Ammonia (R03459, EC 3.5.4.26). Catalysed by diaminohydroxyphosphoribosylaminopyrimidine deaminase / 5-amino-6-(5-phosphoribosylamino)uracil reductase: Shewmr7_1162.
3) 5-Amino-6-(5'-phosphoribosylamino)uracil <=> 5-Amino-6-(5'-phospho-D-ribitylamino)uracil. 5-Amino-6-(5'-phospho-D-ribitylamino)uracil + NADP+ <=> 5-Amino-6-(5'-phosphoribosylamino)uracil + NADPH + H+ (R03458, EC 1.1.1.193). Catalysed by diaminohydroxyphosphoribosylaminopyrimidine deaminase / 5-amino-6-(5-phosphoribosylamino)uracil reductase: Shewmr7_1162.
4) 5-Amino-6-(5'-phospho-D-ribitylamino)uracil <=> 5-Amino-6-(1-D-ribitylamino)uracil. 5-Amino-6-(5'-phospho-D-ribitylamino)uracil + H2O <=> 5-Amino-6-(1-D-ribitylamino)uracil + Orthophosphate (R07280, EC 3.1.3.104). Catalysed by FMN hydrolase / 5-amino-6-(5-phospho-D-ribitylamino)uracil phosphatase: Shewmr7_3630.
5) New starting compound: D-Ribulose 5-phosphate <=> L-3,4-Dihydroxybutan-2-one 4-phosphate. D-Ribulose 5-phosphate <=> L-3,4-Dihydroxybutan-2-one 4-phosphate + Formate (R07281, EC 4.1.99.12). Catalysed by 3,4-dihydroxy 2-butanone 4-phosphate synthase: Shewmr7_0129; 3,4-dihydroxy 2-butanone 4-phosphate synthase / GTP cyclohydrolase II: Shewmr7_1164.
6) 5-Amino-6-(1-D-ribitylamino)uracil + L-3,4-Dihydroxybutan-2-one 4-phosphate <=> 6,7-Dimethyl-8-(D-ribityl)lumazine. 5-Amino-6-(1-D-ribitylamino)uracil + L-3,4-Dihydroxybutan-2-one 4-phosphate <=> 6,7-Dimethyl-8-(D-ribityl)lumazine + 2 H2O + Orthophosphate (R04457, EC 2.5.1.78). Catalysed by 6,7-dimethyl-8-ribityllumazine synthase: Shewmr7_1165.
7) 6,7-Dimethyl-8-(D-ribityl)lumazine <=> Riboflavin. 2 6,7-Dimethyl-8-(D-ribityl)lumazine <=> Riboflavin + 5-Amino-6-(1-D-ribitylamino)uracil (R00066, EC 2.5.1.9). Catalysed by riboflavin synthase: Shewmr7_1163, Shewmr7_2024.
8) Riboflavin <=> FMN. ATP + Riboflavin <=> ADP + FMN (R00549, EC 2.7.1.26). Catalysed by riboflavin kinase / FMN adenylyltransferase: Shewmr7_3040.
9) FMN <=> FAD. ATP + FMN <=> Diphosphate + FAD (R00161, EC 2.7.7.2). Catalysed by riboflavin kinase / FMN adenylyltransferase: Shewmr7_3040.

## Menaquinone biosynthesis, chorismate (+ polyprenyl-PP) => menaquinol (module M00116, complete in this genome)
1) Chorismate <=> Isochorismate (R01717, EC 5.4.4.2). Catalysed by menaquinone-specific isochorismate synthase: Shewmr7_3961.
2) Isochorismate <=> 2-Succinyl-5-enolpyruvyl-6-hydroxy-3-cyclohexene-1-carboxylate. Isochorismate + 2-Oxoglutarate <=> 2-Succinyl-5-enolpyruvyl-6-hydroxy-3-cyclohexene-1-carboxylate + CO2 (R08165, EC 2.2.1.9). Catalysed by 2-succinyl-5-enolpyruvyl-6-hydroxy-3-cyclohexene-1-carboxylate synthase: Shewmr7_3840.
3) 2-Succinyl-5-enolpyruvyl-6-hydroxy-3-cyclohexene-1-carboxylate <=> (1R,6R)-6-Hydroxy-2-succinylcyclohexa-2,4-diene-1-carboxylate. 2-Succinyl-5-enolpyruvyl-6-hydroxy-3-cyclohexene-1-carboxylate <=> (1R,6R)-6-Hydroxy-2-succinylcyclohexa-2,4-diene-1-carboxylate + Pyruvate (R08166, EC 4.2.99.20). Catalysed by 2-succinyl-6-hydroxy-2,4-cyclohexadiene-1-carboxylate synthase: Shewmr7_3841.
4) (1R,6R)-6-Hydroxy-2-succinylcyclohexa-2,4-diene-1-carboxylate <=> 2-Succinylbenzoate. 2-Succinylbenzoate + H2O <=> (1R,6R)-6-Hydroxy-2-succinylcyclohexa-2,4-diene-1-carboxylate (R04031, EC 4.2.1.113). Catalysed by o-succinylbenzoate synthase: Shewmr7_3842.
5) 2-Succinylbenzoate <=> 2-Succinylbenzoyl-CoA. ATP + 2-Succinylbenzoate + CoA <=> AMP + Diphosphate + 2-Succinylbenzoyl-CoA (R04030, EC 6.2.1.26). Catalysed by o-succinylbenzoate---CoA ligase: Shewmr7_3843.
6) 2-Succinylbenzoyl-CoA <=> 1,4-Dihydroxy-2-naphthoyl-CoA. 2-Succinylbenzoyl-CoA <=> 1,4-Dihydroxy-2-naphthoyl-CoA + H2O (R07263, EC 4.1.3.36). Catalysed by naphthoate synthase: Shewmr7_4010.
7) 1,4-Dihydroxy-2-naphthoyl-CoA <=> 1,4-Dihydroxy-2-naphthoate. 1,4-Dihydroxy-2-naphthoyl-CoA + H2O <=> 1,4-Dihydroxy-2-naphthoate + CoA (R07262, EC 3.1.2.28). Catalysed by 1,4-dihydroxy-2-naphthoyl-CoA hydrolase: Shewmr7_0943.
8) 1,4-Dihydroxy-2-naphthoate + all-trans-Polyprenyl diphosphate <=> Demethylmenaquinol. all-trans-Polyprenyl diphosphate + 1,4-Dihydroxy-2-naphthoate <=> Demethylmenaquinol + Diphosphate + CO2 (R10757, EC 2.5.1.74). Catalysed by 1,4-dihydroxy-2-naphthoate polyprenyltransferase: Shewmr7_1692.
9) Demethylmenaquinol <=> Menaquinol. Demethylmenaquinol + S-Adenosyl-L-methionine <=> Menaquinol + S-Adenosyl-L-homocysteine (R09736, EC 2.1.1.163). Catalysed by demethylmenaquinone methyltransferase / 2-methoxy-6-polyprenyl-1,4-benzoquinol methylase: Shewmr7_0405.

## Ubiquinone biosynthesis, prokaryotes, chorismate (+ polyprenyl-PP) => ubiquinol (module M00117, complete in this genome)
1) Chorismate <=> 4-Hydroxybenzoate. 4-Hydroxybenzoate + Pyruvate <=> Chorismate (R01302, EC 4.1.3.40). Catalysed by chorismate lyase: Shewmr7_0120.
2) 4-Hydroxybenzoate + all-trans-Polyprenyl diphosphate <=> 4-Hydroxy-3-polyprenylbenzoate. all-trans-Polyprenyl diphosphate + 4-Hydroxybenzoate <=> 4-Hydroxy-3-polyprenylbenzoate + Diphosphate (R05000, EC 2.5.1.39). Catalysed by 4-hydroxybenzoate polyprenyltransferase: Shewmr7_3557.
3) 4-Hydroxy-3-polyprenylbenzoate <=> 2-Polyprenylphenol. 2-Polyprenylphenol + CO2 <=> 4-Hydroxy-3-polyprenylbenzoate (R04985, EC 4.1.1.98). Catalysed by 4-hydroxy-3-polyprenylbenzoate decarboxylase: Shewmr7_3525; flavin prenyltransferase: Shewmr7_0821.
4) 2-Polyprenylphenol <=> 2-Polyprenyl-6-hydroxyphenol. 2-Polyprenylphenol + NADPH + H+ + Oxygen <=> 2-Polyprenyl-6-hydroxyphenol + NADP+ + H2O (R08768, EC 1.14.13.240). Catalysed by 2-polyprenylphenol 6-hydroxylase: Shewmr7_0621.
5) 2-Polyprenyl-6-hydroxyphenol <=> 2-Polyprenyl-6-methoxyphenol. 2-Polyprenyl-6-hydroxyphenol + S-Adenosyl-L-methionine <=> 2-Polyprenyl-6-methoxyphenol + S-Adenosyl-L-homocysteine (R08769, EC 2.1.1.222). Catalysed by 2-polyprenyl-6-hydroxyphenyl methylase / 3-demethylubiquinone-9 3-methyltransferase: Shewmr7_2060.
6) 2-Polyprenyl-6-methoxyphenol <=> 2-Methoxy-6-all-trans-polyprenyl-1,4-benzoquinol. Reaction R12658.
7) 2-Methoxy-6-all-trans-polyprenyl-1,4-benzoquinol <=> 5-Methoxy-2-methyl-3-(all-trans-polyprenyl)benzene-1,4-diol. S-Adenosyl-L-methionine + 2-Methoxy-6-all-trans-polyprenyl-1,4-benzoquinol <=> S-Adenosyl-L-homocysteine + 5-Methoxy-2-methyl-3-(all-trans-polyprenyl)benzene-1,4-diol (R09737, EC 2.1.1.201). Catalysed by demethylmenaquinone methyltransferase / 2-methoxy-6-polyprenyl-1,4-benzoquinol methylase: Shewmr7_0405.
8) 5-Methoxy-2-methyl-3-(all-trans-polyprenyl)benzene-1,4-diol <=> 3-Demethylubiquinol. 5-Methoxy-2-methyl-3-(all-trans-polyprenyl)benzene-1,4-diol + Reduced acceptor + Oxygen <=> 3-Demethylubiquinol + Acceptor + H2O (R12067, EC 1.14.99.60). Catalysed by 3-demethoxyubiquinol 3-hydroxylase: Shewmr7_1071.
9) 3-Demethylubiquinol <=> Ubiquinol. S-Adenosyl-L-methionine + 3-Demethylubiquinol <=> S-Adenosyl-L-homocysteine + Ubiquinol (R12657, EC 2.1.1.64). Catalysed by 2-polyprenyl-6-hydroxyphenyl methylase / 3-demethylubiquinone-9 3-methyltransferase: Shewmr7_2060.

## Shikimate pathway, phosphoenolpyruvate + erythrose-4P => chorismate (module M00022, complete in this genome)
1) Phosphoenolpyruvate + D-Erythrose 4-phosphate <=> 2-Dehydro-3-deoxy-D-arabino-heptonate 7-phosphate. Phosphoenolpyruvate + D-Erythrose 4-phosphate + H2O <=> 2-Dehydro-3-deoxy-D-arabino-heptonate 7-phosphate + Orthophosphate (R01826, EC 2.5.1.54). Catalysed by 3-deoxy-7-phosphoheptulonate synthase: Shewmr7_0595, Shewmr7_1665, Shewmr7_2916.
2) 2-Dehydro-3-deoxy-D-arabino-heptonate 7-phosphate <=> 3-Dehydroquinate. 2-Dehydro-3-deoxy-D-arabino-heptonate 7-phosphate <=> 3-Dehydroquinate + Orthophosphate (R03083, EC 4.2.3.4). Catalysed by 3-dehydroquinate synthase: Shewmr7_0248.
3) 3-Dehydroquinate <=> 3-Dehydroshikimate. 3-Dehydroquinate <=> 3-Dehydroshikimate + H2O (R03084, EC 4.2.1.10). Catalysed by 3-dehydroquinate dehydratase II: Shewmr7_3520.
4) 3-Dehydroshikimate <=> Shikimate. Shikimate + NADP+ <=> 3-Dehydroshikimate + NADPH + H+ (R02413, EC 1.1.1.25). Catalysed by shikimate dehydrogenase: Shewmr7_0035.
5) Shikimate <=> Shikimate 3-phosphate. ATP + Shikimate <=> ADP + Shikimate 3-phosphate (R02412, EC 2.7.1.71). Catalysed by shikimate kinase: Shewmr7_0247.
6) Shikimate 3-phosphate <=> 5-O-(1-Carboxyvinyl)-3-phosphoshikimate. Phosphoenolpyruvate + Shikimate 3-phosphate <=> Orthophosphate + 5-O-(1-Carboxyvinyl)-3-phosphoshikimate (R03460, EC 2.5.1.19). Catalysed by 3-phosphoshikimate 1-carboxyvinyltransferase: Shewmr7_2056.
7) 5-O-(1-Carboxyvinyl)-3-phosphoshikimate <=> Chorismate. 5-O-(1-Carboxyvinyl)-3-phosphoshikimate <=> Chorismate + Orthophosphate (R01714, EC 4.2.3.5). Catalysed by chorismate synthase: Shewmr7_1481.

## Tryptophan biosynthesis, chorismate => tryptophan (module M00023, complete in this genome)
1) Chorismate <=> Anthranilate. Chorismate + Ammonia <=> Anthranilate + Pyruvate + H2O (R00985, EC 4.1.3.27). Catalysed by anthranilate synthase component I: Shewmr7_1528; anthranilate synthase component II: Shewmr7_1527. Alternatively: Chorismate + L-Glutamine <=> Anthranilate + Pyruvate + L-Glutamate (R00986, EC 4.1.3.27). Catalysed by anthranilate synthase component I: Shewmr7_1528; anthranilate synthase component II: Shewmr7_1527.
2) Anthranilate <=> N-(5-Phospho-D-ribosyl)anthranilate. N-(5-Phospho-D-ribosyl)anthranilate + Diphosphate <=> Anthranilate + 5-Phospho-alpha-D-ribose 1-diphosphate (R01073, EC 2.4.2.18). Catalysed by anthranilate phosphoribosyltransferase: Shewmr7_1526.
3) N-(5-Phospho-D-ribosyl)anthranilate <=> 1-(2-Carboxyphenylamino)-1-deoxy-D-ribulose 5-phosphate (R03509, EC 5.3.1.24). Catalysed by indole-3-glycerol phosphate synthase / phosphoribosylanthranilate isomerase: Shewmr7_1525.
4) 1-(2-Carboxyphenylamino)-1-deoxy-D-ribulose 5-phosphate <=> Indoleglycerol phosphate. 1-(2-Carboxyphenylamino)-1-deoxy-D-ribulose 5-phosphate <=> Indoleglycerol phosphate + CO2 + H2O (R03508, EC 4.1.1.48). Catalysed by indole-3-glycerol phosphate synthase / phosphoribosylanthranilate isomerase: Shewmr7_1525.
5) Indoleglycerol phosphate <=> L-Tryptophan. L-Serine + Indoleglycerol phosphate <=> L-Tryptophan + D-Glyceraldehyde 3-phosphate + H2O (R02722, EC 4.2.1.20). Catalysed by tryptophan synthase alpha chain: Shewmr7_1523; tryptophan synthase beta chain: Shewmr7_1524.

## Glyoxylate cycle (module M00012, complete in this genome)
1) Acetyl-CoA + Oxaloacetate <=> Citrate. Citrate + CoA <=> Acetyl-CoA + H2O + Oxaloacetate (R00351, EC 2.3.3.1, 2.3.3.5). Catalysed by citrate synthase: Shewmr7_1705; 2-methylcitrate synthase: Shewmr7_0314.
2) Citrate <=> cis-Aconitate. Citrate <=> cis-Aconitate + H2O (R01325, EC 4.2.1.3). Catalysed by aconitate hydratase 2 / 2-methylisocitrate dehydratase: Shewmr7_3592.
3) cis-Aconitate <=> Isocitrate. Isocitrate <=> cis-Aconitate + H2O (R01900, EC 4.2.1.3). Catalysed by aconitate hydratase 2 / 2-methylisocitrate dehydratase: Shewmr7_3592.
4) Isocitrate <=> Glyoxylate. Isocitrate <=> Succinate + Glyoxylate (R00479, EC 4.1.3.1). Catalysed by isocitrate/methylisocitrate lyase: Shewmr7_2844.
5) Acetyl-CoA + Glyoxylate <=> (S)-Malate. (S)-Malate + CoA <=> Acetyl-CoA + H2O + Glyoxylate (R00472, EC 2.3.3.9). Catalysed by malate synthase: Shewmr7_2845, Shewmr7_3945.
6) (S)-Malate <=> Oxaloacetate. (S)-Malate + NAD+ <=> Oxaloacetate + NADH + H+ (R00342, EC 1.1.1.37). Catalysed by malate dehydrogenase: Shewmr7_0614.

## Threonine biosynthesis, aspartate => homoserine => threonine (module M00018, complete in this genome)
1) L-Aspartate <=> 4-Phospho-L-aspartate. ATP + L-Aspartate <=> ADP + 4-Phospho-L-aspartate (R00480, EC 2.7.2.4). Catalysed by aspartate kinase: Shewmr7_1199, Shewmr7_3369; bifunctional aspartokinase / homoserine dehydrogenase 1: Shewmr7_1209; bifunctional aspartokinase / homoserine dehydrogenase 2: Shewmr7_0513.
2) 4-Phospho-L-aspartate <=> L-Aspartate 4-semialdehyde. L-Aspartate 4-semialdehyde + Orthophosphate + NADP+ <=> 4-Phospho-L-aspartate + NADPH + H+ (R02291, EC 1.2.1.11). Catalysed by aspartate-semialdehyde dehydrogenase: Shewmr7_1489.
3) L-Aspartate 4-semialdehyde <=> L-Homoserine. L-Homoserine + NAD+ <=> L-Aspartate 4-semialdehyde + NADH + H+ (R01773, EC 1.1.1.3). Catalysed by bifunctional aspartokinase / homoserine dehydrogenase 1: Shewmr7_1209; bifunctional aspartokinase / homoserine dehydrogenase 2: Shewmr7_0513. Alternatively: L-Homoserine + NADP+ <=> L-Aspartate 4-semialdehyde + NADPH + H+ (R01775, EC 1.1.1.3). Catalysed by bifunctional aspartokinase / homoserine dehydrogenase 1: Shewmr7_1209; bifunctional aspartokinase / homoserine dehydrogenase 2: Shewmr7_0513.
4) L-Homoserine <=> O-Phospho-L-homoserine. ATP + L-Homoserine <=> ADP + O-Phospho-L-homoserine (R01771, EC 2.7.1.39). Catalysed by homoserine kinase: Shewmr7_1210.
5) O-Phospho-L-homoserine <=> L-Threonine. O-Phospho-L-homoserine + H2O <=> L-Threonine + Orthophosphate (R01466, EC 4.2.3.1). Catalysed by threonine synthase: Shewmr7_1211.

## Leucine biosynthesis, 2-oxoisovalerate => 2-oxoisocaproate (module M00432, complete in this genome)
1) 3-Methyl-2-oxobutanoic acid + Acetyl-CoA <=> alpha-Isopropylmalate. alpha-Isopropylmalate + CoA <=> Acetyl-CoA + 3-Methyl-2-oxobutanoic acid + H2O (R01213, EC 2.3.3.13). Catalysed by 2-isopropylmalate synthase: Shewmr7_0368.
2) alpha-Isopropylmalate <=> (2R,3S)-3-Isopropylmalate. alpha-Isopropylmalate <=> 2-Isopropylmaleate + H2O (R03968, EC 4.2.1.33). Catalysed by 3-isopropylmalate/(R)-2-methylmalate dehydratase large subunit: Shewmr7_0370; 3-isopropylmalate/(R)-2-methylmalate dehydratase small subunit: Shewmr7_0371. Then: (2R,3S)-3-Isopropylmalate <=> 2-Isopropylmaleate + H2O (R04001, EC 4.2.1.33). Catalysed by 3-isopropylmalate/(R)-2-methylmalate dehydratase large subunit: Shewmr7_0370; 3-isopropylmalate/(R)-2-methylmalate dehydratase small subunit: Shewmr7_0371.
3) (2R,3S)-3-Isopropylmalate => 4-Methyl-2-oxopentanoate. (2R,3S)-3-Isopropylmalate + NAD+ <=> (2S)-2-Isopropyl-3-oxosuccinate + NADH + H+ (R04426, EC 1.1.1.85). Catalysed by 3-isopropylmalate dehydrogenase: Shewmr7_0369. Then: 4-Methyl-2-oxopentanoate + CO2 <=> (2S)-2-Isopropyl-3-oxosuccinate (R01652). Non-enzymatic.

## dTDP-L-Rha biosynthesis, Glc-1P => dTDP-L-Rha (module M00793, complete in this genome)
1) D-Glucose 1-phosphate <=> dTDP-glucose. dTTP + D-Glucose 1-phosphate <=> Diphosphate + dTDP-glucose (R02328, EC 2.7.7.24). Catalysed by glucose-1-phosphate thymidylyltransferase: Shewmr7_1403.
2) dTDP-glucose <=> dTDP-4-oxo-6-deoxy-D-glucose. dTDP-glucose <=> dTDP-4-oxo-6-deoxy-D-glucose + H2O (R06513, EC 4.2.1.46). Catalysed by dTDP-glucose 4,6-dehydratase: Shewmr7_1399.
3) dTDP-4-oxo-6-deoxy-D-glucose <=> dTDP-4-dehydro-beta-L-rhamnose (R06514, EC 5.1.3.13). Catalysed by dTDP-4-dehydrorhamnose 3,5-epimerase: Shewmr7_1404.
4) dTDP-4-dehydro-beta-L-rhamnose <=> dTDP-L-rhamnose. dTDP-L-rhamnose + NADP+ <=> dTDP-4-dehydro-beta-L-rhamnose + NADPH + H+ (R02777, EC 1.1.1.133). Catalysed by dTDP-4-dehydrorhamnose reductase: Shewmr7_0424, Shewmr7_2685.

## Phenylalanine biosynthesis, chorismate => phenylpyruvate => phenylalanine (module M00024, complete in this genome)
1) Chorismate <=> Prephenate (R01715, EC 5.4.99.5). Catalysed by chorismate mutase / prephenate dehydratase: Shewmr7_2910; chorismate mutase / prephenate dehydrogenase: Shewmr7_2915.
2) Prephenate <=> Phenylpyruvate. Prephenate <=> Phenylpyruvate + H2O + CO2 (R01373, EC 4.2.1.51). Catalysed by chorismate mutase / prephenate dehydratase: Shewmr7_2910.
3) Phenylpyruvate <=> L-Phenylalanine. L-Phenylalanine + 2-Oxoglutarate <=> Phenylpyruvate + L-Glutamate (R00694, EC 2.6.1.1, 2.6.1.57, 2.6.1.9). Catalysed by aspartate aminotransferase: Shewmr7_2057; histidinol-phosphate aminotransferase: Shewmr7_2179; aromatic-amino-acid transaminase: Shewmr7_1955.

## Cysteine biosynthesis, serine => cysteine (module M00021, complete in this genome)
1) L-Serine <=> O-Acetyl-L-serine. L-Serine + Acetyl-CoA <=> O-Acetyl-L-serine + CoA (R00586, EC 2.3.1.30). Catalysed by serine O-acetyltransferase: Shewmr7_1817.
2) O-Acetyl-L-serine + Hydrogen sulfide <=> L-Cysteine. O-Acetyl-L-serine + Hydrogen sulfide <=> L-Cysteine + Acetate (R00897, EC 2.5.1.47). Catalysed by cysteine synthase: Shewmr7_1567.

## C5 isoprenoid biosynthesis, non-mevalonate pathway (module M00096, partly present)
1) D-Glyceraldehyde 3-phosphate + Pyruvate <=> 1-Deoxy-D-xylulose 5-phosphate. Pyruvate + D-Glyceraldehyde 3-phosphate <=> 1-Deoxy-D-xylulose 5-phosphate + CO2 (R05636, EC 2.2.1.7). Catalysed by 1-deoxy-D-xylulose-5-phosphate synthase: Shewmr7_2804.
2) 1-Deoxy-D-xylulose 5-phosphate <=> 2-C-Methyl-D-erythritol 4-phosphate. 2-C-Methyl-D-erythritol 4-phosphate + NADP+ <=> 1-Deoxy-D-xylulose 5-phosphate + NADPH + H+ (R05688, EC 1.1.1.267). Catalysed by 1-deoxy-D-xylulose-5-phosphate reductoisomerase: Shewmr7_2702.
